Cardiolipin Biosynthesis CL(12:0/13:0/i-13:0/16:0) (SMP0264138)

Organism: Mus musculus
Category: Metabolite Pathway / Metabolic

Description
Cardiolipin (CL) is an important component of the inner mitochondrial membrane where it constitutes about 20% of the total lipid composition. It is essential for the optimal function of numerous enzymes that are involved in mitochondrial energy metabolism (Wikipedia). Cardiolipin biosynthesis occurs mainly in the mitochondria, but there also exists an alternative synthesis route for CDP-diacylglycerol that takes place in the endoplasmic reticulum. This second route may supplement this pathway. All membrane-localized enzymes are coloured dark green in the image. First, dihydroxyacetone phosphate (or glycerone phosphate) from glycolysis is used by the cytosolic enzyme glycerol-3-phosphate dehydrogenase [NAD(+)] to synthesize sn-glycerol 3-phosphate. Second, the mitochondrial outer membrane enzyme glycerol-3-phosphate acyltransferase esterifies an acyl-group to the sn-1 position of sn-glycerol 3-phosphate to form 1-acyl-sn-glycerol 3-phosphate (lysophosphatidic acid or LPA). Third, the enzyme 1-acyl-sn-glycerol-3-phosphate acyltransferase converts LPA into phosphatidic acid (PA or 1,2-diacyl-sn-glycerol 3-phosphate) by esterifying an acyl-group to the sn-2 position of the glycerol backbone. PA is then transferred to the inner mitochondrial membrane to continue cardiolipin synthesis. Fourth, magnesium-dependent phosphatidate cytidylyltransferase catalyzes the conversion of PA into CDP-diacylglycerol. Fifth, CDP-diacylglycerol--glycerol-3-phosphate 3-phosphatidyltransferase synthesizes phosphatidylglycerophosphate (PGP). Sixth, phosphatidylglycerophosphatase and protein-tyrosine phosphatase dephosphorylates PGP to form phosphatidylglycerol (PG). Last, cardiolipin synthase catalyzes the synthesis of cardiolipin by transferring a phosphatidyl group from a second CDP-diacylglycerol to PG. It requires a divalent metal cation cofactor.

References
PMID 3027100, PMID 3755721, PMID 3015943, PMID 1721057, PMID 16682971, PMID 16141072